Mannan Metabolism in an organism or community that the file does not name
Subsystem of B_uniformis_HM_715 (behzadk/ParaGEM), a genome-scale metabolic model of an organism or community that the file does not name. It holds 9 reactions and 3 genes.
The model file names no subsystems; reactions are grouped by the subsystem or pathway that their identifiers have in BiGG, VMH, KEGG or MetaCyc, so a group may be only a fragment of its pathway.

reaction | equation | compartment | EC | gene rule | PMID
GALMAN600a_e: Hydrolysis of galactomannan (extracellular) | 149 H2O + Galactomannan (n=600 repeat units mannose, alpha-1,4 man) => 150 Galactomannan(n=4 repeat units mannose, alpha-1,4 man) | extracellular space | - | EIY76305_1 | -
GALMAN600b_e: Hydrolysis of galactomannan (extracellular) | 99 H2O + Galactomannan (n=600 repeat units mannose, alpha-1,4 man) => 100 Galactomannan(n=6 repeat units mannose, alpha-1,4 man) | extracellular space | - | EIY76305_1 | -
GALMAN600c_e: Hydrolysis of galactomannan (extracellular) | 124 H2O + Galactomannan (n=600 repeat units mannose, alpha-1,4 man) => 75 Galactomannan(n=4 repeat units mannose, alpha-1,4 man) + 50 Galactomannan(n=6 repeat units mannose, alpha-1,4 man) | extracellular space | - | EIY76305_1 | -
GLCMAN600a_e: Hydrolysis of glucomannan (extracellular) | 149 H2O + Glucomannan (n=600 repeat units, glc beta-1,4 man) => 150 Glucomannan (n=4 repeat units, glc beta-1,4 man) | extracellular space | - | EIY76305_1 and EIY79801_1 | -
GLCMAN600b_e: Hydrolysis of glucomannan (extracellular) | 99 H2O + Glucomannan (n=600 repeat units, glc beta-1,4 man) => 100 Glucomannan (n=6 repeat units, glc beta-1,4 man) | extracellular space | - | EIY76305_1 and EIY79801_1 | -
GLCMAN600c_e: Hydrolysis of glucomannan (extracellular) | 124 H2O + Glucomannan (n=600 repeat units, glc beta-1,4 man) => 75 Glucomannan (n=4 repeat units, glc beta-1,4 man) + 50 Glucomannan (n=6 repeat units, glc beta-1,4 man) | extracellular space | - | EIY76305_1 and EIY79801_1 | -
MANA3: Mannase | H2O + Mannotetraose => D-Mannose + Mannotriose (beta-1,4) | cytosol | - | EIY81575_1 | -
MANA2: Mannase | H2O + Mannotriose (beta-1,4) => D-Mannose + Mannobiose (beta-1,4) | cytosol | - | EIY81575_1 | -
MANA1: Mannase | H2O + Mannobiose (beta-1,4) => 2 D-Mannose | cytosol | - | EIY81575_1 | -

Genes: EIY76305_1, EIY79801_1, EIY81575_1